One subsystem of Path2Models BMID000000141831, a genome-scale metabolic model of Saccharophagus degradans (strain 2-40 / ATCC 43961 / DSM 17024): 24 reactions and 27 genes.
The model assigns no subsystems; reactions are grouped by the KEGG pathway of their KEGG reaction, so a group may be only a fragment of its pathway. Arrows are two-way because the pipeline did not curate directions.

- H2O + crotonoyl-CoA(4-) <-> (S)-3-hydroxybutanoyl-CoA(4-) in the intracellular. (S)-3-Hydroxybutanoyl-CoA hydro-lyase (EC 4.2.1.-, 4.2.1.116, 4.2.1.17, 4.2.1.55), encoded by fadB [Sde_1605].
- H(+) + NADH(2-) + acetoacetyl-CoA(4-) <-> (S)-3-hydroxybutanoyl-CoA(4-) + NAD(+) in the intracellular. (S)-3-Hydroxybutanoyl-CoA:NAD+ oxidoreductase (EC 1.1.1.157, 1.1.1.211, 1.1.1.35), encoded by fadB [Sde_1605].
- (R)-3-hydroxybutanoyl-CoA(4-) <-> (S)-3-hydroxybutanoyl-CoA(4-) in the intracellular. (S)-3-Hydroxybutanoyl-CoA 3-epimerase (EC 5.1.2.3), encoded by fadB [Sde_1605].
- H(+) + acetoacetyl-CoA(4-) + NADPH <-> (S)-3-hydroxybutanoyl-CoA(4-) + NADP(+) in the intracellular. (S)-3-Hydroxybutanoyl-CoA:NADP+ oxidoreductase (EC 1.1.1.157, 1.1.1.35), encoded by fadB [Sde_1605].
- 2 H(+) + succinate(2-) + NADPH <-> 4-oxobutanoate + H2O + NADP(+) in the intracellular. Succinate-semialdehyde:NADP+ oxidoreductase (EC 1.2.1.16, 1.2.1.79), encoded by SDE_RS08600 [Sde_1642] or SDE_RS10450 [Sde_1989] or SDE_RS11810 [Sde_2257] or MetaCyc_GI2M_2295_MONOMER.
- H(+) + acetoacetyl-CoA(4-) + NADPH <-> (R)-3-hydroxybutanoyl-CoA(4-) + NADP(+) in the intracellular. (R)-3-Hydroxybutanoyl-CoA:NADP+ oxidoreductase (EC 1.1.1.36), encoded by phbB [Sde_1330].
- CoA + poly(3-hydroxybutyrate) <-> (R)-3-hydroxybutanoyl-CoA(4-) in the intracellular. R04254 (EC 2.3.1.-), encoded by SDE_RS06955 [Sde_1326].
- H2O + crotonoyl-CoA(4-) <-> (R)-3-hydroxybutanoyl-CoA(4-) in the intracellular. (3R)-3-Hydroxybutanoyl-CoA hydro-lyase (EC 1.1.1.36, 4.2.1.55), no gene assigned.
- H(+) + butanal + NADPH <-> butan-1-ol + NADP(+) in the intracellular. R03545 (EC 1.1.1.-), no gene assigned.
- H(+) + NADH(2-) + butanal <-> butan-1-ol + NAD(+) in the intracellular. R03544 (EC 1.1.1.-), no gene assigned.
- (R)-3-hydroxybutanoate + NAD(+) <-> H(+) + NADH(2-) + acetoacetate in the intracellular. (R)-3-Hydroxybutanoate:NAD+ oxidoreductase (EC 1.1.1.30), encoded by SDE_RS06945 [Sde_1324] or MetaCyc_GI2M_1309_MONOMER or MetaCyc_GI2M_1344_MONOMER.
- diphosphate(3-) + acetoacetyl-CoA(4-) + AMP <-> CoA + acetoacetate + ATP in the intracellular. Acetoacetate:CoA ligase (AMP-forming) (EC 6.2.1.16), encoded by SDE_RS00040 [Sde_0006].
- 2 H(+) + NADH(2-) + succinate(2-) <-> 4-oxobutanoate + H2O + NAD(+) in the intracellular. Succinate-semialdehyde:NAD+ oxidoreductase (EC 1.2.1.16, 1.2.1.24), encoded by SDE_RS08600 [Sde_1642] or SDE_RS10450 [Sde_1989] or SDE_RS11810 [Sde_2257].
- H(+) + NADH(2-) + crotonoyl-CoA(4-) <-> butanoyl-CoA + NAD(+) in the intracellular. Butanoyl-CoA:(acceptor) 2,3-oxidoreductase (EC 1.3.1.44, 1.3.8.1, 1.3.99.2), encoded by SDE_RS00855 [Sde_0166].
- H(+) + crotonoyl-CoA(4-) + FADH2 <-> H(+) + butanoyl-CoA + FAD in the intracellular. Butanoyl-CoA:oxygen 2-oxidoreductase (EC 1.3.3.6, 1.3.8.1, 1.3.8.7, 1.3.99.-, 1.3.99.2, 1.3.99.3), encoded by SDE_RS00855 [Sde_0166].
- acetyl-CoA(4-) + butyrate <-> butanoyl-CoA + acetate in the intracellular. Butanoyl-CoA:acetate CoA-transferase (EC 2.8.3.8), no gene assigned.
- H(+) + butanoyl-CoA + NADPH <-> butanal + CoA + NADP(+) in the intracellular. butanal:NADP+ oxidoreductase (CoA-acylating) (EC 1.2.1.10, 1.2.1.57), no gene assigned.
- 4-oxobutanoate + L-glutamate <-> 4-aminobutanoate + 2-oxoglutarate in the intracellular. 4-aminobutanoate:2-oxoglutarate aminotransferase (EC 2.6.1.19), encoded by MetaCyc_GI2M_1672_MONOMER.
- CoA + acetoacetyl-CoA(4-) <-> 2 acetyl-CoA(4-) in the intracellular. Acetyl-CoA:acetyl-CoA C-acetyltransferase (EC 2.3.1.16, 2.3.1.9), encoded by SDE_RS16495 [Sde_3149].
- CoA + pyruvate <-> acetyl-CoA(4-) + formate in the intracellular. Acetyl-CoA:formate C-acetyltransferase (EC 1.97.1.4, 2.3.1.54), encoded by lpdA [Sde_2104] or aceF [Sde_2572] or aceE [Sde_2573].
- H(+) + CO(2) + reduced ferredoxin + acetyl-CoA(4-) <-> CoA + oxidized ferredoxin + pyruvate in the intracellular. pyruvate:ferredoxin 2-oxidoreductase (CoA-acetylating) (EC 1.2.7.-, 1.2.7.1), encoded by lpdA [Sde_2104] or aceF [Sde_2572] or aceE [Sde_2573].
- H(+) + 2 pyruvate <-> CO(2) + 2-acetyllactate in the intracellular. pyruvate:pyruvate acetaldehydetransferase (decarboxylating) (EC 2.2.1.6, 4.1.3.18), encoded by ilvN [Sde_2543] or SDE_RS13340 [Sde_2544] or MetaCyc_GI2M_2548_MONOMER or MetaCyc_GI2M_2588_MONOMER or MetaCyc_GI2M_2589_MONOMER.
- (R)-3-[(R)-3-hydroxybutanoyloxy]butanoate + Poly[(R)-3-hydroxybutanoate]x <-> H2O + poly(3-hydroxybutyrate) in the intracellular. R05118 (EC 3.1.1.75), encoded by SDE_RS09840 [Sde_1875].
- succinate(2-) + Ubiquinone <-> Ubiquinol + fumarate(2-) in the intracellular. Succinate:ubiquinone oxidoreductase (EC 1.3.5.1), encoded by SDE_RS11055 [Sde_2107] or sdhA [Sde_2108] or sdhD [Sde_2109] or sdhC [Sde_2110].

Subsystem: Butanoate metabolism